Porphyrin and chlorophyll metabolism in an organism or community that the file does not name
Subsystem of bin26_SPAdes_re-assembly_contigs.fa_assembly.RAST.mdl (vicru93/Community-scale-metabolic-modelling-in-AD), a genome-scale metabolic model of an organism or community that the file does not name. It holds 18 reactions and 2 genes.
The model file names no subsystems; reactions are grouped by the subsystem or pathway that their identifiers have in BiGG, VMH, KEGG or MetaCyc, so a group may be only a fragment of its pathway.

1. ATP:cob(I)yrinic acid-a,c-diamide Cobeta-adenosyltransferase, EC 2.5.1.17
   ATP + H+ + Cob(I)yrinate diamide => Triphosphate + Adenosyl cobyrinate diamide  (cytosol)
   Genes: bin26_SPAdes_re-assembly_contigs.fa_assembly.RAST.CDS.2348 and bin26_SPAdes_re-assembly_contigs.fa_assembly.RAST.CDS.2348_mRNA

2. [c0], EC 2.5.1.17
   2 ATP + Reduced-Flavoproteins + 2 Cbi(II) <=> 3 H+ + 2 Triphosphate + 2 Adenosyl cobinamide + Oxidized-Flavoproteins  (cytosol)
   Genes: bin26_SPAdes_re-assembly_contigs.fa_assembly.RAST.CDS.2348 and bin26_SPAdes_re-assembly_contigs.fa_assembly.RAST.CDS.2348_mRNA

3. ATP:cob(I)alamin Co-beta-adenosyltransferase, EC 2.5.1.17
   ATP + Cbl <=> Calomide + Triphosphate  (cytosol)
   Genes: bin26_SPAdes_re-assembly_contigs.fa_assembly.RAST.CDS.2348 and bin26_SPAdes_re-assembly_contigs.fa_assembly.RAST.CDS.2348_mRNA

4. Adenosyl cobinamide kinase, EC 2.7.1.156
   ATP + Adenosyl cobinamide => Adenosyl cobinamide phosphate + ADP + H+  (cytosol)

5. Adenosyl cobinamide phosphate guanyltransferase, EC 2.7.7.62
   GTP + Adenosyl cobinamide phosphate => Adenosylcobinamide-GDP + PPi + H+  (cytosol)

6. Adenosylcobalamin 5'-phosphate synthase, EC 2.7.8.26
   alpha-Ribazole + Adenosylcobinamide-GDP => H+ + GMP + Calomide  (cytosol)

7. ATP:cobinamide Cobeta-adenosyltransferase, EC 2.5.1.17
   ATP + H+ + Cobinamide => Triphosphate + Adenosyl cobinamide  (cytosol)
   Genes: bin26_SPAdes_re-assembly_contigs.fa_assembly.RAST.CDS.2348 and bin26_SPAdes_re-assembly_contigs.fa_assembly.RAST.CDS.2348_mRNA

8. 5-aminolevulinate hydro-lyase (adding 5-aminolevulinate and cyclizing; porphobilinogen-forming), EC 4.2.1.24
   2 5-Aminolevulinate => 2 H2O + H+ + Porphobilinogen  (cytosol)

9. porphobilinogen:(4-[2-carboxyethyl]-3-[carboxymethyl]pyrrol-2-yl)methyltransferase (hydrolysing), EC 4.3.1.8, 2.5.1.61
   4 Porphobilinogen + H2O => Hydroxymethylbilane + 4 NH3  (cytosol)

10. Hydroxymethylbilane hydro-lyase(cyclizing), EC 4.2.1.75
   Hydroxymethylbilane => UroporphyrinogenIII + H2O  (cytosol)

11. S-Adenosyl-L-methionine:uroporphyrin-III C-methyltransferase, EC 2.1.1.107
   2 S-Adenosyl-L-methionine + UroporphyrinogenIII => 2 S-Adenosyl-homocysteine + H+ + Precorrin 2  (cytosol)

12. S-Adenosyl-L-methionine:uroporphyrin-III C-methyltransferase, EC 1.3.1.76
   Precorrin 2 + NAD => Sirohydrochlorin + NADH + 2 H+  (cytosol)

13. S-Adenosyl-L-methionine:uroporphyrin-III C-methyltransferase, EC 4.99.1.4
   Sirohydrochlorin + Fe2+ => 2 H+ + Siroheme  (cytosol)

14. Uroporphyrinogen-III carboxy-lyase, EC 4.1.1.37
   4 H+ + UroporphyrinogenIII => 4 CO2 + CoproporphyrinogenIII  (cytosol)

15. coproporphyrinogen-III:S-adenosyl-L-methionine oxidoreductase(decarboxylating), EC 1.3.98.3, 1.3.99.22
   CoproporphyrinogenIII + 2 S-Adenosyl-L-methionine => 2 CO2 + 2 L-Methionine + ProtoporphyrinogenIX + 2 5'-Deoxyadenosine  (cytosol)

16. Nicotinate-nucleotide:dimethylbenzimidazole phospho-D-ribosyltransferase, EC 2.4.2.21
   Nicotinate ribonucleotide + Dimethylbenzimidazole => H+ + Niacin + alpha-Ribazole 5'-phosphate  (cytosol)

17. alpha-ribazole 5-phosphate phosphatase, EC 3.1.3.73
   alpha-Ribazole 5'-phosphate + H2O => alpha-Ribazole + Phosphate  (cytosol)

18. protoheme ferro-lyase (protoporphyrin-forming), EC 4.99.1.1
   Protoporphyrin + Fe2+ => Heme + 2 H+  (cytosol)